A KEGG organism pathway
Organism: Anopheles maculipalpis (Eukaryotes > Animals > Insects > Diptera)
Derived from the reference map by orthology, which does not show that the pathway is active here.
Only part of this genome's gene assignments is listed here. (part 2 of 9)

Reaction sequence 6:
6. D-Ribose 5-phosphate + D-Xylulose 5-phosphate <=> Sedoheptulose 7-phosphate + D-Glyceraldehyde 3-phosphate. Sedoheptulose 7-phosphate + D-Glyceraldehyde 3-phosphate <=> D-Ribose 5-phosphate + D-Xylulose 5-phosphate (R01641, EC 2.2.1.1). Catalysed by transketolase: 126567996.
7. Sedoheptulose 7-phosphate + D-Glyceraldehyde 3-phosphate <=> D-Erythrose 4-phosphate + D-Fructose 6-phosphate (R08575, EC 2.2.1.2). Catalysed by transaldolase: Taldo (126556196).
8. D-Erythrose 4-phosphate + D-Xylulose 5-phosphate <=> D-Fructose 6-phosphate + D-Glyceraldehyde 3-phosphate. D-Fructose 6-phosphate + D-Glyceraldehyde 3-phosphate <=> D-Erythrose 4-phosphate + D-Xylulose 5-phosphate (R01067, EC 2.2.1.1). Catalysed by transketolase: 126567996.
9. D-Fructose 6-phosphate <=> alpha-D-Glucose 6-phosphate. alpha-D-Glucose 6-phosphate <=> D-Fructose 6-phosphate (R13199, EC 5.3.1.9). Catalysed by glucose-6-phosphate isomerase: Pgi (126568079).
10. alpha-D-Glucose 6-phosphate <=> beta-D-Glucose 6-phosphate (R02739, EC 5.1.3.15, 5.3.1.9). Catalysed by glucose-6-phosphate 1-epimerase: 126565147; glucose-6-phosphate isomerase: Pgi.

Reaction sequence 7:
1. alpha-D-Glucose <=> alpha-D-Glucose 6-phosphate. ATP + alpha-D-Glucose <=> ADP + alpha-D-Glucose 6-phosphate (R01786, EC 2.7.1.1). Catalysed by hexokinase: Hex-A (126568173). Alternatively: alpha-D-Glucose + ADP <=> alpha-D-Glucose 6-phosphate + AMP (R09085, EC 2.7.1.147). Catalysed by ADP-dependent glucokinase: 126562109.
2. alpha-D-Glucose 6-phosphate <=> D-Fructose 6-phosphate. Reaction R13199 (Pgi), as in step 9 of reaction sequence 6.
3. D-Fructose 6-phosphate <=> D-Fructose 1,6-bisphosphate. ATP + D-Fructose 6-phosphate <=> ADP + D-Fructose 1,6-bisphosphate (R00756, EC 2.7.1.11). Catalysed by 6-phosphofructokinase 1: Pfk (126561673).
4. D-Fructose 1,6-bisphosphate <=> Glycerone phosphate + D-Glyceraldehyde 3-phosphate (R01068, EC 4.1.2.13). Catalysed by fructose-bisphosphate aldolase, class I: Ald1 (126558375).
5. Glycerone phosphate <=> D-Glyceraldehyde 3-phosphate. D-Glyceraldehyde 3-phosphate <=> Glycerone phosphate (R01015, EC 5.3.1.1). Catalysed by triosephosphate isomerase (TIM): Tpi (126558887).
6. D-Glyceraldehyde 3-phosphate <=> 3-Phospho-D-glyceroyl phosphate. D-Glyceraldehyde 3-phosphate + Orthophosphate + NAD+ <=> 3-Phospho-D-glyceroyl phosphate + NADH + H+ (R01061, EC 1.2.1.12). Catalysed by glyceraldehyde 3-phosphate dehydrogenase (phosphorylating): 126565016.
7. 3-Phospho-D-glyceroyl phosphate <=> 3-Phospho-D-glycerate. ATP + 3-Phospho-D-glycerate <=> ADP + 3-Phospho-D-glyceroyl phosphate (R01512, EC 2.7.2.3). Catalysed by phosphoglycerate kinase: Pgk (126564763).
8. 3-Phospho-D-glycerate <=> 2-Phospho-D-glycerate. 2-Phospho-D-glycerate <=> 3-Phospho-D-glycerate (R01518, EC 5.4.2.11). Catalysed by 2,3-bisphosphoglycerate-dependent phosphoglycerate mutase: 126558844, 126558846.
9. 2-Phospho-D-glycerate <=> Phosphoenolpyruvate. 2-Phospho-D-glycerate <=> Phosphoenolpyruvate + H2O (R00658, EC 4.2.1.11). Catalysed by enolase 1/2/3: Eno (126564716).
10. Phosphoenolpyruvate <=> Pyruvate. ATP + Pyruvate <=> ADP + Phosphoenolpyruvate (R00200, EC 2.7.1.40). Catalysed by pyruvate kinase: 126557705.

Reaction sequence 8 (genes listed for only part of it):
1. 5-Phospho-alpha-D-ribose 1-diphosphate + L-Glutamine <=> 5-Phosphoribosylamine. 5-Phosphoribosylamine + Diphosphate + L-Glutamate <=> L-Glutamine + 5-Phospho-alpha-D-ribose 1-diphosphate + H2O (R01072, EC 2.4.2.14). Catalysed by amidophosphoribosyltransferase: 126556931.
2. 5-Phosphoribosylamine <=> 5'-Phosphoribosylglycinamide. ATP + 5-Phosphoribosylamine + Glycine <=> ADP + Orthophosphate + 5'-Phosphoribosylglycinamide (R04144, EC 6.3.4.13). Catalysed by phosphoribosylamine--glycine ligase / phosphoribosylglycinamide formyltransferase / phosphoribosylformylglycinamidine cyclo-ligase: Gart (126563848).
3. 5'-Phosphoribosylglycinamide <=> 5'-Phosphoribosyl-N-formylglycinamide. 10-Formyltetrahydrofolate + 5'-Phosphoribosylglycinamide <=> Tetrahydrofolate + 5'-Phosphoribosyl-N-formylglycinamide (R04325, EC 2.1.2.2). Catalysed by phosphoribosylamine--glycine ligase / phosphoribosylglycinamide formyltransferase / phosphoribosylformylglycinamidine cyclo-ligase: Gart.
4. 5'-Phosphoribosyl-N-formylglycinamide <=> 2-(Formamido)-N1-(5'-phosphoribosyl)acetamidine. ATP + 5'-Phosphoribosyl-N-formylglycinamide + L-Glutamine + H2O <=> ADP + Orthophosphate + 2-(Formamido)-N1-(5'-phosphoribosyl)acetamidine + L-Glutamate (R04463, EC 6.3.5.3). Catalysed by phosphoribosylformylglycinamidine synthase: Pfas (126556737).
5. 2-(Formamido)-N1-(5'-phosphoribosyl)acetamidine <=> Aminoimidazole ribotide. ATP + 2-(Formamido)-N1-(5'-phosphoribosyl)acetamidine <=> ADP + Orthophosphate + Aminoimidazole ribotide (R04208, EC 6.3.3.1). Catalysed by phosphoribosylamine--glycine ligase / phosphoribosylglycinamide formyltransferase / phosphoribosylformylglycinamidine cyclo-ligase: Gart.
6. Aminoimidazole ribotide <=> 5-Carboxyamino-1-(5-phospho-D-ribosyl)imidazole. Reaction R07404.
7. 5-Carboxyamino-1-(5-phospho-D-ribosyl)imidazole <=> 1-(5-Phospho-D-ribosyl)-5-amino-4-imidazolecarboxylate. Reaction R07405.
  Alternative to steps 6-7: Aminoimidazole ribotide <=> 1-(5-Phospho-D-ribosyl)-5-amino-4-imidazolecarboxylate. 1-(5-Phospho-D-ribosyl)-5-amino-4-imidazolecarboxylate <=> Aminoimidazole ribotide + CO2 (R04209, EC 4.1.1.21). Catalysed by phosphoribosylaminoimidazole carboxylase / phosphoribosylaminoimidazole-succinocarboxamide synthase: Paics (126558020).
8. 1-(5-Phospho-D-ribosyl)-5-amino-4-imidazolecarboxylate <=> 1-(5'-Phosphoribosyl)-5-amino-4-(N-succinocarboxamide)-imidazole. ATP + 1-(5-Phospho-D-ribosyl)-5-amino-4-imidazolecarboxylate + L-Aspartate <=> ADP + Orthophosphate + 1-(5'-Phosphoribosyl)-5-amino-4-(N-succinocarboxamide)-imidazole (R04591, EC 6.3.2.6). Catalysed by phosphoribosylaminoimidazole carboxylase / phosphoribosylaminoimidazole-succinocarboxamide synthase: Paics.
9. 1-(5'-Phosphoribosyl)-5-amino-4-(N-succinocarboxamide)-imidazole <=> 1-(5'-Phosphoribosyl)-5-amino-4-imidazolecarboxamide. 1-(5'-Phosphoribosyl)-5-amino-4-(N-succinocarboxamide)-imidazole <=> Fumarate + 1-(5'-Phosphoribosyl)-5-amino-4-imidazolecarboxamide (R04559, EC 4.3.2.2). Catalysed by adenylosuccinate lyase: Adsl (126557886).
10. 1-(5'-Phosphoribosyl)-5-amino-4-imidazolecarboxamide <=> 1-(5'-Phosphoribosyl)-5-formamido-4-imidazolecarboxamide. 10-Formyltetrahydrofolate + 1-(5'-Phosphoribosyl)-5-amino-4-imidazolecarboxamide <=> Tetrahydrofolate + 1-(5'-Phosphoribosyl)-5-formamido-4-imidazolecarboxamide (R04560, EC 2.1.2.3). Catalysed by phosphoribosylaminoimidazolecarboxamide formyltransferase / IMP cyclohydrolase: 126557513.
11. 1-(5'-Phosphoribosyl)-5-formamido-4-imidazolecarboxamide <=> IMP. IMP + H2O <=> 1-(5'-Phosphoribosyl)-5-formamido-4-imidazolecarboxamide (R01127, EC 3.5.4.10). Catalysed by phosphoribosylaminoimidazolecarboxamide formyltransferase / IMP cyclohydrolase: 126557513.

Reaction sequence 9:
1. L-Leucine <=> 4-Methyl-2-oxopentanoate. L-Leucine + 2-Oxoglutarate <=> 4-Methyl-2-oxopentanoate + L-Glutamate (R01090, EC 2.6.1.42). Catalysed by branched-chain amino acid aminotransferase: Bcat (126557810).
2. 4-Methyl-2-oxopentanoate + Enzyme N6-(lipoyl)lysine => [Dihydrolipoyllysine-residue (2-methylpropanoyl)transferase] S-(3-methylbutanoyl)dihydrolipoyllysine. 4-Methyl-2-oxopentanoate + Thiamin diphosphate <=> 3-Methyl-1-hydroxybutyl-ThPP + CO2 (R07601, EC 1.2.4.4). Catalysed by 2-oxoisovalerate dehydrogenase E1 component subunit alpha: BckdhA (126560128); 2-oxoisovalerate dehydrogenase E1 component subunit beta: BckdhB (126562492). Then: 3-Methyl-1-hydroxybutyl-ThPP + Enzyme N6-(lipoyl)lysine <=> [Dihydrolipoyllysine-residue (2-methylpropanoyl)transferase] S-(3-methylbutanoyl)dihydrolipoyllysine + Thiamin diphosphate (R07602, EC 1.2.4.4). Catalysed by 2-oxoisovalerate dehydrogenase E1 component subunit alpha: BckdhA; 2-oxoisovalerate dehydrogenase E1 component subunit beta: BckdhB.
3. [Dihydrolipoyllysine-residue (2-methylpropanoyl)transferase] S-(3-methylbutanoyl)dihydrolipoyllysine <=> 3-Methylbutanoyl-CoA + Enzyme N6-(dihydrolipoyl)lysine. 3-Methylbutanoyl-CoA + Enzyme N6-(dihydrolipoyl)lysine <=> CoA + [Dihydrolipoyllysine-residue (2-methylpropanoyl)transferase] S-(3-methylbutanoyl)dihydrolipoyllysine (R04097, EC 2.3.1.168). Catalysed by 2-oxoisovalerate dehydrogenase E2 component (dihydrolipoyl transacylase): Dbct (126557616).
4. Enzyme N6-(dihydrolipoyl)lysine <=> Enzyme N6-(lipoyl)lysine. Reaction R07618 (126568145), as in step 6 of reaction sequence 5.
5. From the product of step 3: 3-Methylbutanoyl-CoA <=> 3-Methylcrotonyl-CoA. 3-Methylbutanoyl-CoA + FAD <=> 3-Methylcrotonyl-CoA + FADH2 (R04095, EC 1.3.8.4, 1.3.8.7). Catalysed by acyl-CoA dehydrogenase: Mcad; isovaleryl-CoA dehydrogenase: 126562317.
6. 3-Methylcrotonyl-CoA <=> 3-Methylglutaconyl-CoA. ATP + 3-Methylcrotonyl-CoA + HCO3- <=> ADP + Orthophosphate + 3-Methylglutaconyl-CoA (R04138, EC 6.4.1.4). Catalysed by 3-methylcrotonyl-CoA carboxylase alpha subunit: Mccc1 (126564219); 3-methylcrotonyl-CoA carboxylase beta subunit: Mccc2 (126557508).
7. 3-Methylglutaconyl-CoA <=> (S)-3-Hydroxy-3-methylglutaryl-CoA. (S)-3-Hydroxy-3-methylglutaryl-CoA <=> 3-Methylglutaconyl-CoA + H2O (R02085, EC 4.2.1.18). Catalysed by methylglutaconyl-CoA hydratase: 126556221.
8. (S)-3-Hydroxy-3-methylglutaryl-CoA <=> Acetoacetate. (S)-3-Hydroxy-3-methylglutaryl-CoA <=> Acetyl-CoA + Acetoacetate (R01360, EC 4.1.3.4). Catalysed by hydroxymethylglutaryl-CoA lyase: 126565675.

Reaction sequence 10:
1. UDP-glucose <=> UDP-glucuronate. UDP-glucose + H2O + 2 NAD+ <=> UDP-glucuronate + 2 NADH + 2 H+ (R00286, EC 1.1.1.22). Catalysed by UDPglucose 6-dehydrogenase: sgl (126561961).
2. UDP-glucuronate <=> beta-D-Glucuronoside. UDP-glucuronate + ROH <=> UDP + beta-D-Glucuronoside (R01383, EC 2.4.1.17). Catalysed by glucuronosyltransferase: 126557667, 126557721, 126557749, 126560462, 126560974, 126561167, 126562028, 126562057, 126562058, 126562068, 126564481, 126564511, 126565976, 126567565, 126568129.
3. beta-D-Glucuronoside <=> D-Glucuronate. H2O + beta-D-Glucuronoside <=> D-Glucuronate + Alcohol (R01478, EC 3.2.1.31). Catalysed by beta-glucuronidase: 126555959.
4. D-Glucuronate <=> L-Gulonate. L-Gulonate + NADP+ <=> D-Glucuronate + NADPH + H+ (R01481, EC 1.1.1.2). Catalysed by alcohol dehydrogenase (NADP+): 126558580.
5. L-Gulonate <=> 3-Dehydro-L-gulonate. L-Gulonate + NAD+ <=> 3-Dehydro-L-gulonate + NADH + H+ (R02640, EC 1.1.1.45). Catalysed by L-gulonate 3-dehydrogenase: Had1 (126562641).
6. 3-Dehydro-L-gulonate <=> L-Xylulose. 3-Dehydro-L-gulonate <=> L-Xylulose + CO2 (R01905, EC 4.1.1.34). Catalysed by dehydro-L-gulonate decarboxylase: 126561094.
7. L-Xylulose <=> Xylitol. Xylitol + NADP+ <=> L-Xylulose + NADPH + H+ (R01904, EC 1.1.1.10). Catalysed by L-xylulose reductase: 126565297.
8. Xylitol <=> D-Xylulose. Xylitol + NAD+ <=> D-Xylulose + NADH + H+ (R01896, EC 1.1.1.14). Catalysed by L-iditol 2-dehydrogenase: 126558377, 126558384, 126558402.
9. D-Xylulose <=> D-Xylulose 5-phosphate. ATP + D-Xylulose <=> ADP + D-Xylulose 5-phosphate (R01639, EC 2.7.1.17). Catalysed by xylulokinase: 126556922.

Reaction sequence 11:
1. AMP <=> IMP. AMP + H2O <=> IMP + Ammonia (R00181, EC 3.5.4.6). Catalysed by AMP deaminase: 126568623.
2. IMP <=> Inosine. IMP + H2O <=> Inosine + Orthophosphate (R01126, EC 3.1.3.5). Catalysed by 5'-nucleotidase: Nt5b (126556324), 126561233; 5'-nucleotidase: 126557451.
3. From the substrate of step 1: AMP <=> Adenosine. AMP + H2O <=> Adenosine + Orthophosphate (R00183, EC 3.1.3.5). Catalysed by 5'-nucleotidase: Nt5b, 126561233; 5'-nucleotidase: 126557451.
4. Adenosine <=> Inosine. Adenosine + H2O <=> Inosine + Ammonia (R01560, EC 3.5.4.4). Catalysed by adenosine deaminase CECR1: 126560743, 126562061, 126562124.
5. Inosine <=> Hypoxanthine. Inosine + Orthophosphate <=> Hypoxanthine + alpha-D-Ribose 1-phosphate (R01863, EC 2.4.2.1). Catalysed by purine-nucleoside phosphorylase: 126562530, 126565949.
6. Hypoxanthine <=> Xanthine. Hypoxanthine + NAD+ + H2O <=> Xanthine + NADH + H+ (R01768, EC 1.17.1.4). Catalysed by xanthine dehydrogenase/oxidase: 126561402, 126561411, 126561412, 126561425, ry (126563854), 126563860, 126565956, 126565957. Alternatively: Hypoxanthine + Oxygen + H2O <=> Xanthine + Hydrogen peroxide (R01769, EC 1.17.3.2). Catalysed by xanthine dehydrogenase/oxidase: 126561402, 126561411, 126561412, 126561425, ry, 126563860, 126565956, 126565957.
7. Xanthine <=> Urate. Xanthine + NAD+ + H2O <=> Urate + NADH + H+ (R02103, EC 1.17.1.4). Catalysed by xanthine dehydrogenase/oxidase: 126561402, 126561411, 126561412, 126561425, ry, 126563860, 126565956, 126565957. Alternatively: Xanthine + H2O + Oxygen <=> Urate + Hydrogen peroxide (R02107, EC 1.17.3.2). Catalysed by xanthine dehydrogenase/oxidase: 126561402, 126561411, 126561412, 126561425, ry, 126563860, 126565956, 126565957.

Reaction sequence 12:
1. ADP <=> dADP. dADP + Thioredoxin disulfide + H2O <=> Thioredoxin + ADP (R02017, EC 1.17.4.1). Catalysed by ribonucleoside-diphosphate reductase subunit M1: RnrL (126564093); ribonucleoside-diphosphate reductase subunit M2: RnrS (126562412).
2. dADP <=> dATP. ATP + dADP <=> ADP + dATP (R01137, EC 2.7.4.6). Catalysed by nucleoside-diphosphate kinase: awd (126563162), nmdyn-D6 (126563256), nmdyn-D7 (126565206).
3. New starting compound: GDP <=> dGDP. dGDP + Thioredoxin disulfide + H2O <=> GDP + Thioredoxin (R02019, EC 1.17.4.1). Catalysed by ribonucleoside-diphosphate reductase subunit M1: RnrL; ribonucleoside-diphosphate reductase subunit M2: RnrS.
4. dGDP <=> dGTP. ATP + dGDP <=> ADP + dGTP (R01857, EC 2.7.4.6). Catalysed by nucleoside-diphosphate kinase: awd, nmdyn-D6, nmdyn-D7.
5. New starting compound: CDP <=> dCDP. dCDP + Thioredoxin disulfide + H2O <=> Thioredoxin + CDP (R02024, EC 1.17.4.1). Catalysed by ribonucleoside-diphosphate reductase subunit M1: RnrL; ribonucleoside-diphosphate reductase subunit M2: RnrS.
6. dCDP <=> dCTP. ATP + dCDP <=> ADP + dCTP (R02326, EC 2.7.4.6). Catalysed by nucleoside-diphosphate kinase: awd, nmdyn-D6, nmdyn-D7.
7. New starting compound: UDP <=> dUDP. dUDP + Thioredoxin disulfide + H2O <=> Thioredoxin + UDP (R02018, EC 1.17.4.1). Catalysed by ribonucleoside-diphosphate reductase subunit M1: RnrL; ribonucleoside-diphosphate reductase subunit M2: RnrS.
8. dUDP <=> dUTP. ATP + dUDP <=> ADP + dUTP (R02331, EC 2.7.4.6). Catalysed by nucleoside-diphosphate kinase: awd, nmdyn-D6, nmdyn-D7.

Reaction sequence 13:
1. (6Z,9Z,12Z,15Z,18Z,21Z)-Tetracosahexaenoyl-CoA => (2E,6Z,9Z,12Z,15Z,18Z,21Z)-Tetracosaheptaenoyl-CoA. (6Z,9Z,12Z,15Z,18Z,21Z)-Tetracosahexaenoyl-CoA + Oxygen <=> (2E,6Z,9Z,12Z,15Z,18Z,21Z)-Tetracosaheptaenoyl-CoA + Hydrogen peroxide (R07934, EC 1.3.3.6). Catalysed by acyl-CoA oxidase: 126555988, 126556504, Acox3, 126564226, 126567954.
2. (2E,6Z,9Z,12Z,15Z,18Z,21Z)-Tetracosaheptaenoyl-CoA => (3R,6Z,9Z,12Z,15Z,18Z,21Z)-3-Hydroxytetracosahexaenoyl-CoA. (3R,6Z,9Z,12Z,15Z,18Z,21Z)-3-Hydroxytetracosahexaenoyl-CoA <=> (2E,6Z,9Z,12Z,15Z,18Z,21Z)-Tetracosaheptaenoyl-CoA + H2O (R07935, EC 4.2.1.119). Catalysed by (3R)-3-hydroxyacyl-CoA dehydrogenase / 3a,7a,12a-trihydroxy-5b-cholest-24-enoyl-CoA hydratase / enoyl-CoA hydratase 2: Mfe2 (126564202).
3. (3R,6Z,9Z,12Z,15Z,18Z,21Z)-3-Hydroxytetracosahexaenoyl-CoA => (6Z,9Z,12Z,15Z,18Z,21Z)-3-Oxotetracosahexaenoyl-CoA. (3R,6Z,9Z,12Z,15Z,18Z,21Z)-3-Hydroxytetracosahexaenoyl-CoA + NAD+ <=> (6Z,9Z,12Z,15Z,18Z,21Z)-3-Oxotetracosahexaenoyl-CoA + NADH + H+ (R07936, EC 1.1.1.-). Catalysed by (3R)-3-hydroxyacyl-CoA dehydrogenase / 3a,7a,12a-trihydroxy-5b-cholest-24-enoyl-CoA hydratase / enoyl-CoA hydratase 2: Mfe2.
4. (6Z,9Z,12Z,15Z,18Z,21Z)-3-Oxotetracosahexaenoyl-CoA => (4Z,7Z,10Z,13Z,16Z,19Z)-Docosahexaenoyl-CoA. (4Z,7Z,10Z,13Z,16Z,19Z)-Docosahexaenoyl-CoA + Acetyl-CoA <=> CoA + (6Z,9Z,12Z,15Z,18Z,21Z)-3-Oxotetracosahexaenoyl-CoA (R07937, EC 2.3.1.176). Catalysed by sterol carrier protein 2: ScpX (126564466).
5. New starting compound: (6Z,9Z,12Z,15Z,18Z)-Tetracosapentaenoyl-CoA => (2E,6Z,9Z,12Z,15Z,18Z)-Tetracosahexaenoyl-CoA. (6Z,9Z,12Z,15Z,18Z)-Tetracosapentaenoyl-CoA + Oxygen <=> (2E,6Z,9Z,12Z,15Z,18Z)-Tetracosahexaenoyl-CoA + Hydrogen peroxide (R07950, EC 1.3.3.6). Catalysed by acyl-CoA oxidase: 126555988, 126556504, Acox3, 126564226, 126567954.
6. (2E,6Z,9Z,12Z,15Z,18Z)-Tetracosahexaenoyl-CoA => (3R,6Z,9Z,12Z,15Z,18Z)-3-Hydroxytetracosapentaenoyl-CoA. (3R,6Z,9Z,12Z,15Z,18Z)-3-Hydroxytetracosapentaenoyl-CoA <=> (2E,6Z,9Z,12Z,15Z,18Z)-Tetracosahexaenoyl-CoA + H2O (R07951, EC 4.2.1.119). Catalysed by (3R)-3-hydroxyacyl-CoA dehydrogenase / 3a,7a,12a-trihydroxy-5b-cholest-24-enoyl-CoA hydratase / enoyl-CoA hydratase 2: Mfe2.
7. (3R,6Z,9Z,12Z,15Z,18Z)-3-Hydroxytetracosapentaenoyl-CoA => (6Z,9Z,12Z,15Z,18Z)-3-Oxotetracosapentaenoyl-CoA. (3R,6Z,9Z,12Z,15Z,18Z)-3-Hydroxytetracosapentaenoyl-CoA + NAD+ <=> (6Z,9Z,12Z,15Z,18Z)-3-Oxotetracosapentaenoyl-CoA + NADH + H+ (R07952, EC 1.1.1.-). Catalysed by (3R)-3-hydroxyacyl-CoA dehydrogenase / 3a,7a,12a-trihydroxy-5b-cholest-24-enoyl-CoA hydratase / enoyl-CoA hydratase 2: Mfe2.
8. (6Z,9Z,12Z,15Z,18Z)-3-Oxotetracosapentaenoyl-CoA => (4Z,7Z,10Z,13Z,16Z)-Docosapentaenoyl-CoA. (4Z,7Z,10Z,13Z,16Z)-Docosapentaenoyl-CoA + Acetyl-CoA <=> CoA + (6Z,9Z,12Z,15Z,18Z)-3-Oxotetracosapentaenoyl-CoA (R07953, EC 2.3.1.176). Catalysed by sterol carrier protein 2: ScpX.

Reaction sequence 14:
1. Glycine <=> 5-Aminolevulinate. Succinyl-CoA + Glycine <=> 5-Aminolevulinate + CoA + CO2 (R00830, EC 2.3.1.37). Catalysed by 5-aminolevulinate synthase: Alas (126558207).
2. 5-Aminolevulinate <=> Porphobilinogen. 2 5-Aminolevulinate <=> Porphobilinogen + 2 H2O (R00036, EC 4.2.1.24). Catalysed by porphobilinogen synthase: 126556201.
3. Porphobilinogen <=> Hydroxymethylbilane. 4 Porphobilinogen + H2O <=> Hydroxymethylbilane + 4 Ammonia (R00084, EC 2.5.1.61). Catalysed by hydroxymethylbilane synthase: l(3)02640 (126568015).
4. Hydroxymethylbilane <=> Uroporphyrinogen III. Hydroxymethylbilane <=> Uroporphyrinogen III + H2O (R03165, EC 4.2.1.75). Catalysed by uroporphyrinogen-III synthase: 126565259.
5. Uroporphyrinogen III <=> Coproporphyrinogen III. Uroporphyrinogen III <=> Coproporphyrinogen III + 4 CO2 (R03197, EC 4.1.1.37). Catalysed by uroporphyrinogen decarboxylase: Urod (126556189).
6. Coproporphyrinogen III <=> Protoporphyrinogen IX. Coproporphyrinogen III + Oxygen <=> Protoporphyrinogen IX + 2 CO2 + 2 H2O (R03220, EC 1.3.3.3). Catalysed by coproporphyrinogen III oxidase: Coprox (126562408).
7. Protoporphyrinogen IX <=> Protoporphyrin. Protoporphyrinogen IX + 3 Oxygen <=> Protoporphyrin + 3 Hydrogen peroxide (R03222, EC 1.3.3.4). Catalysed by protoporphyrinogen/coproporphyrinogen III oxidase: Ppox (126557901).
8. Protoporphyrin <=> Heme. Protoporphyrin + Fe2+ <=> Heme + 2 H+ (R00310, EC 4.98.1.1). Catalysed by protoporphyrin/coproporphyrin ferrochelatase: FeCH (126558282).

Reaction sequence 15:
1. Propanoyl-CoA <=> Propenoyl-CoA. Electron-transferring flavoprotein + Propanoyl-CoA <=> Reduced electron-transferring flavoprotein + Propenoyl-CoA (R04432, EC 1.3.8.1). Catalysed by butyryl-CoA dehydrogenase: Arc42, 126564788. Alternatively: Propanoyl-CoA + Oxygen <=> Propenoyl-CoA + Hydrogen peroxide (R12356, EC 1.3.3.6). Catalysed by acyl-CoA oxidase: 126555988, 126556504, Acox3, 126564226, 126567954.
2. Propenoyl-CoA <=> 3-Hydroxypropionyl-CoA. 3-Hydroxypropionyl-CoA <=> Propenoyl-CoA + H2O (R03045, EC 4.2.1.17). Catalysed by enoyl-CoA hydratase: Echs1; enoyl-CoA hydratase / long-chain 3-hydroxyacyl-CoA dehydrogenase: Mtpalpha.
3. 3-Hydroxypropionyl-CoA <=> 3-Hydroxypropanoate. 3-Hydroxypropanoate + CoA <=> 3-Hydroxypropionyl-CoA + H2O (R03158, EC 3.1.2.4). Catalysed by 3-hydroxyisobutyryl-CoA hydrolase: Hibch (126558268).
4. 3-Hydroxypropanoate <=> 3-Oxopropanoate. 3-Hydroxypropanoate + NAD+ <=> 3-Oxopropanoate + NADH + H+ (R01608, EC 1.1.1.59). Catalysed by 3-hydroxyisobutyrate/3-hydroxypropionate dehydrogenase: 126562588.
5. 3-Oxopropanoate <=> Acetyl-CoA. 3-Oxopropanoate + CoA + NAD+ <=> Acetyl-CoA + CO2 + NADH + H+ (R00705, EC 1.2.1.18, 1.2.1.27). Catalysed by malonate-semialdehyde dehydrogenase (acetylating) / methylmalonate-semialdehyde dehydrogenase: 126557736. Alternatively: 3-Oxopropanoate + CoA + NADP+ <=> Acetyl-CoA + CO2 + NADPH + H+ (R00706, EC 1.2.1.18). Catalysed by malonate-semialdehyde dehydrogenase (acetylating) / methylmalonate-semialdehyde dehydrogenase: 126557736.

Reaction sequence 16:
1. Acetyl-CoA <=> Acetoacetyl-CoA. Reaction R00238 (Acat2, Acat1, yip2, Mtpbeta), as in step 28 of reaction sequence 2.
2. Acetoacetyl-CoA + Acetyl-CoA <=> (S)-3-Hydroxy-3-methylglutaryl-CoA. (S)-3-Hydroxy-3-methylglutaryl-CoA + CoA <=> Acetyl-CoA + H2O + Acetoacetyl-CoA (R01978, EC 2.3.3.10). Catalysed by hydroxymethylglutaryl-CoA synthase: 126562195.
3. (S)-3-Hydroxy-3-methylglutaryl-CoA <=> (R)-Mevalonate. (R)-Mevalonate + CoA + 2 NADP+ <=> (S)-3-Hydroxy-3-methylglutaryl-CoA + 2 NADPH + 2 H+ (R02082, EC 1.1.1.34). Catalysed by hydroxymethylglutaryl-CoA reductase (NADPH): Hmgcr (126557007).
4. (R)-Mevalonate <=> (R)-5-Phosphomevalonate. ATP + (R)-Mevalonate <=> ADP + (R)-5-Phosphomevalonate (R02245, EC 2.7.1.36). Catalysed by mevalonate kinase: 126564784.
5. (R)-5-Phosphomevalonate <=> (R)-5-Diphosphomevalonate. ATP + (R)-5-Phosphomevalonate <=> ADP + (R)-5-Diphosphomevalonate (R03245, EC 2.7.4.2). Catalysed by phosphomevalonate kinase: 126561766.
6. (R)-5-Diphosphomevalonate <=> Isopentenyl diphosphate. ATP + (R)-5-Diphosphomevalonate <=> ADP + Orthophosphate + Isopentenyl diphosphate + CO2 (R01121, EC 4.1.1.33). Catalysed by diphosphomevalonate decarboxylase: Mvd (126558301).
7. Isopentenyl diphosphate <=> Dimethylallyl diphosphate (R01123, EC 5.3.3.2). Catalysed by isopentenyl-diphosphate Delta-isomerase: Idi (126558904).

Reaction sequence 17:
1. Xanthine <=> Urate. Reaction R02103 (126561402, 126561411, 126561412, 126561425, ry, 126563860, 126565956, 126565957), as in step 7 of reaction sequence 11. Alternatively: Reaction R02107 (126561402, 126561411, 126561412, 126561425, ry, 126563860, 126565956, 126565957), as in step 7 of reaction sequence 11.
2. Urate <=> 5-Hydroxyisourate. Urate + Oxygen + H2O <=> 5-Hydroxyisourate + Hydrogen peroxide (R02106, EC 1.7.3.3). Catalysed by urate oxidase: Uro (126565032).
3. 5-Hydroxyisourate <=> 5-Hydroxy-2-oxo-4-ureido-2,5-dihydro-1H-imidazole-5-carboxylate. 5-Hydroxyisourate + H2O <=> 5-Hydroxy-2-oxo-4-ureido-2,5-dihydro-1H-imidazole-5-carboxylate (R06601, EC 3.5.2.17). Catalysed by 5-hydroxyisourate hydrolase: 126561003.
4. 5-Hydroxy-2-oxo-4-ureido-2,5-dihydro-1H-imidazole-5-carboxylate <=> (S)-Allantoin. 5-Hydroxy-2-oxo-4-ureido-2,5-dihydro-1H-imidazole-5-carboxylate <=> (S)-Allantoin + CO2 (R06604, EC 4.1.1.97). Catalysed by 2-oxo-4-hydroxy-4-carboxy-5-ureidoimidazoline decarboxylase: 126560396.
5. (S)-Allantoin <=> Allantoate. (S)-Allantoin + H2O <=> Allantoate (R02425, EC 3.5.2.5). Catalysed by allantoinase: 126562226.
6. Allantoate <=> Urea. Allantoate + H2O <=> (S)-Ureidoglycolate + Urea (R02422, EC 3.5.3.4). Catalysed by allantoicase: 126567258.

Reaction sequence 18:
1. Uracil <=> 5,6-Dihydrouracil. 5,6-Dihydrouracil + NADP+ <=> Uracil + NADPH + H+ (R00978, EC 1.3.1.2). Catalysed by dihydropyrimidine dehydrogenase (NADP+): su(r) (126567677).
2. 5,6-Dihydrouracil <=> 3-Ureidopropionate. 5,6-Dihydrouracil + H2O <=> 3-Ureidopropionate (R02269, EC 3.5.2.2). Catalysed by dihydropyrimidinase: CRMP (126557475).
3. 3-Ureidopropionate <=> beta-Alanine. 3-Ureidopropionate + H2O <=> beta-Alanine + CO2 + Ammonia (R00905, EC 3.5.1.6). Catalysed by beta-ureidopropionase: 126564842.
4. New starting compound: Thymine <=> (R)-5,6-Dihydrothymine. (R)-5,6-Dihydrothymine + NADP+ <=> Thymine + NADPH + H+ (R01415, EC 1.3.1.2). Catalysed by dihydropyrimidine dehydrogenase (NADP+): su(r).
5. (R)-5,6-Dihydrothymine <=> (R)-3-Ureidoisobutyrate. (R)-5,6-Dihydrothymine + H2O <=> (R)-3-Ureidoisobutyrate (R03055, EC 3.5.2.2). Catalysed by dihydropyrimidinase: CRMP.
6. (R)-3-Ureidoisobutyrate <=> (R)-3-Amino-2-methylpropanoate. (R)-3-Ureidoisobutyrate + H2O <=> (R)-3-Amino-2-methylpropanoate + CO2 + Ammonia (R04666, EC 3.5.1.6). Catalysed by beta-ureidopropionase: 126564842.

Reaction sequence 19:
1. GTP <=> Formamidopyrimidine nucleoside triphosphate. GTP + H2O <=> Formamidopyrimidine nucleoside triphosphate (R00428, EC 3.5.4.16). Catalysed by GTP cyclohydrolase IA: Pu (126562511).
2. Formamidopyrimidine nucleoside triphosphate <=> 2,5-Diaminopyrimidine nucleoside triphosphate. Formamidopyrimidine nucleoside triphosphate + H2O <=> 2,5-Diaminopyrimidine nucleoside triphosphate + Formate (R05046, EC 3.5.4.16). Catalysed by GTP cyclohydrolase IA: Pu.
3. 2,5-Diaminopyrimidine nucleoside triphosphate <=> 2,5-Diamino-6-(5'-triphosphoryl-3',4'-trihydroxy-2'-oxopentyl)-amino-4-oxopyrimidine (R05048, EC 3.5.4.16). Catalysed by GTP cyclohydrolase IA: Pu.
4. 2,5-Diamino-6-(5'-triphosphoryl-3',4'-trihydroxy-2'-oxopentyl)-amino-4-oxopyrimidine <=> 7,8-Dihydroneopterin 3'-triphosphate. 7,8-Dihydroneopterin 3'-triphosphate + H2O <=> 2,5-Diamino-6-(5'-triphosphoryl-3',4'-trihydroxy-2'-oxopentyl)-amino-4-oxopyrimidine (R04639, EC 3.5.4.16). Catalysed by GTP cyclohydrolase IA: Pu.
5. 7,8-Dihydroneopterin 3'-triphosphate <=> 6-Pyruvoyltetrahydropterin. 7,8-Dihydroneopterin 3'-triphosphate <=> 6-Pyruvoyltetrahydropterin + Triphosphate (R04286, EC 4.2.3.12). Catalysed by 6-pyruvoyltetrahydropterin/6-carboxytetrahydropterin synthase: purple (126565484).
6. 6-Pyruvoyltetrahydropterin <=> Tetrahydrobiopterin. Tetrahydrobiopterin + 2 NADP+ <=> 6-Pyruvoyltetrahydropterin + 2 NADPH + 2 H+ (R08208, EC 1.1.1.153). Catalysed by sepiapterin reductase: 126565186.

Reaction sequence 20:
1. UDP <=> dUDP. Reaction R02018 (RnrL, RnrS), as in step 7 of reaction sequence 12.
2. dUDP <=> dUTP. Reaction R02331 (awd, nmdyn-D6, nmdyn-D7), as in step 8 of reaction sequence 12.
3. dUTP <=> dUMP. dUTP + H2O <=> dUMP + Diphosphate (R02100, EC 3.6.1.23). Catalysed by dUTP diphosphatase: dUTPase (126565452).
4. dUMP <=> dTMP. dUMP + 5,10-Methylenetetrahydrofolate <=> Dihydrofolate + dTMP (R02101, EC 2.1.1.45). Catalysed by thymidylate synthase: 126556233.
5. dTMP <=> dTDP. ATP + dTMP <=> ADP + dTDP (R02094, EC 2.7.4.9). Catalysed by dTMP kinase: 126562913.
6. dTDP <=> dTTP. ATP + dTDP <=> ADP + dTTP (R02093, EC 2.7.4.6). Catalysed by nucleoside-diphosphate kinase: awd, nmdyn-D6, nmdyn-D7.

Reaction sequence 21 (genes listed for only part of it):
1. trans,trans-Farnesyl diphosphate <=> (2E,6E)-Farnesol. Reaction R08144.
2. (2E,6E)-Farnesol <=> 2-trans,6-trans-Farnesal. (2E,6E)-Farnesol + NADP+ <=> 2-trans,6-trans-Farnesal + NADPH + H+ (R03264, EC 1.1.1.216). Catalysed by NADP+-dependent farnesol dehydrogenase: 126558722, 126562875, 126562877, 126562881, 126563465.
3. 2-trans,6-trans-Farnesal <=> Farnesoic acid. 2-trans,6-trans-Farnesal + NAD+ + H2O <=> Farnesoic acid + NADH + H+ (R08146, EC 1.2.1.3). Catalysed by aldehyde dehydrogenase (NAD+): Aldh (126557768), 126557866, 126565151.
4. Farnesoic acid <=> Methyl farnesoate. Farnesoic acid + S-Adenosyl-L-methionine <=> Methyl farnesoate + S-Adenosyl-L-homocysteine (R08147, EC 2.1.1.325). Catalysed by juvenile hormone-III synthase: jhamt (126562760).
5. Methyl farnesoate <=> Juvenile hormone III. Methyl farnesoate + [Reduced NADPH---hemoprotein reductase] + Oxygen <=> Juvenile hormone III + [Oxidized NADPH---hemoprotein reductase] + H2O (R08148, EC 1.14.14.127). Catalysed by methyl farnesoate epoxidase / farnesoate epoxidase: 126562128.
6. From the product of step 3: Farnesoic acid <=> Juvenile hormone III acid. Farnesoic acid + [Reduced NADPH---hemoprotein reductase] + Oxygen <=> Juvenile hormone III acid + [Oxidized NADPH---hemoprotein reductase] + H2O (R10925, EC 1.14.14.128). Catalysed by methyl farnesoate epoxidase / farnesoate epoxidase: 126562128.
7. Juvenile hormone III acid <=> Juvenile hormone III. Juvenile hormone III acid + S-Adenosyl-L-methionine <=> Juvenile hormone III + S-Adenosyl-L-homocysteine (R08151, EC 2.1.1.325). Catalysed by juvenile hormone-III synthase: jhamt.

Reaction sequence 22:
1. IMP <=> Xanthosine 5'-phosphate. IMP + NAD+ + H2O <=> Xanthosine 5'-phosphate + NADH + H+ (R01130, EC 1.1.1.205). Catalysed by IMP dehydrogenase: ras (126568138).
2. Xanthosine 5'-phosphate <=> GMP. ATP + Xanthosine 5'-phosphate + Ammonia <=> AMP + Diphosphate + GMP (R01230, EC 6.3.5.2). Catalysed by GMP synthase (glutamine-hydrolysing): bur (126564218). Alternatively: ATP + Xanthosine 5'-phosphate + L-Glutamine + H2O <=> AMP + Diphosphate + GMP + L-Glutamate (R01231, EC 6.3.5.2). Catalysed by GMP synthase (glutamine-hydrolysing): bur.
3. GMP <=> GDP. ATP + GMP <=> ADP + GDP (R00332, EC 2.7.4.8). Catalysed by guanylate kinase: 126568419.
4. GDP <=> GTP. ATP + GDP <=> ADP + GTP (R00330, EC 2.7.4.6). Catalysed by nucleoside-diphosphate kinase: awd, nmdyn-D6, nmdyn-D7.

Reaction sequence 23:
1. UMP <=> UDP. ATP + UMP <=> ADP + UDP (R00158, EC 2.7.4.14). Catalysed by UMP-CMP kinase: Dak1 (126558826).
2. UDP <=> UTP. ATP + UDP <=> ADP + UTP (R00156, EC 2.7.4.6). Catalysed by nucleoside-diphosphate kinase: awd, nmdyn-D6, nmdyn-D7.
3. UTP <=> CTP. ATP + UTP + Ammonia <=> ADP + Orthophosphate + CTP (R00571, EC 6.3.4.2). Catalysed by CTP synthase: Ctps (126560391). Alternatively: ATP + UTP + L-Glutamine + H2O <=> ADP + Orthophosphate + CTP + L-Glutamate (R00573, EC 6.3.4.2). Catalysed by CTP synthase: Ctps.
4. CTP <=> CDP. ATP + CDP <=> ADP + CTP (R00570, EC 2.7.4.6). Catalysed by nucleoside-diphosphate kinase: awd, nmdyn-D6, nmdyn-D7.

Reaction sequence 24:
1. Tetrahydrofolate <=> 5,10-Methylenetetrahydrofolate. 5,10-Methylenetetrahydrofolate + Glycine + H2O <=> Tetrahydrofolate + L-Serine (R00945, EC 2.1.2.1). Catalysed by glycine hydroxymethyltransferase: Shmt (126556993).
2. 5,10-Methylenetetrahydrofolate <=> 5,10-Methenyltetrahydrofolate. 5,10-Methylenetetrahydrofolate + NADP+ <=> 5,10-Methenyltetrahydrofolate + NADPH (R01220, EC 1.5.1.5). Catalysed by methylenetetrahydrofolate dehydrogenase (NADP+) / methenyltetrahydrofolate cyclohydrolase / formyltetrahydrofolate synthetase: pug (126556892). Alternatively: 5,10-Methylenetetrahydrofolate + NAD+ <=> 5,10-Methenyltetrahydrofolate + NADH (R01218, EC 1.5.1.15). Catalysed by methylenetetrahydrofolate dehydrogenase(NAD+) / 5,10-methenyltetrahydrofolate cyclohydrolase: Nmdmc (126562687).

The pathway described above: Metabolic pathways - Anopheles maculipalpis
KEGG pathway amap01100
